One subsystem of Roseibacterium-elongatum (paromita98/RECONSTRUCTION-OF-GENOME-SCALE-METABOLIC-MODEL), a genome-scale metabolic model of Roseicyclus elongatus: 29 reactions and 4 genes.

reaction | equation | compartment | EC | gene rule | PMID
Succinyl-CoA:acetyl-CoA C-acyltransferase | CoA + 3-Oxoadipyl-CoA -> Acetyl-CoA + Succinyl-CoA | cytosol | 2.3.1.174 | NZ_CP004372_1_2277660_2278862 | -
acetyl-CoA:propanoyl-CoA 2-C-acetyltransferase | Acetyl-CoA + Propionyl-CoA <-> CoA + 2-Methylacetoacetyl-CoA | cytosol | 2.3.1.9, 2.3.1.16 | NZ_CP004372_1_2277660_2278862 | -
butanoyl-CoA:acetyl-CoA C-butanoyltransferase | Acetyl-CoA + Butyryl-CoA <-> CoA + 3-Oxohexanoyl-CoA | cytosol | 2.3.1.9, 2.3.1.16 | NZ_CP004372_1_2277660_2278862 | -
Octanoyl-CoA:acetyl-CoA C-acyltransferase | Acetyl-CoA + Octanoyl-CoA <-> CoA + 3-Oxodecanoyl-CoA | cytosol | 2.3.1.9, 2.3.1.16 | NZ_CP004372_1_2277660_2278862 | -
myristoyl-CoA:acetylCoA C-myristoyltransferase | Acetyl-CoA + Myristoyl-CoA <-> CoA + 3-Oxopalmitoyl-CoA | cytosol | 2.3.1.9, 2.3.1.16 | NZ_CP004372_1_2277660_2278862 | -
Decanoyl-CoA:acetyl-CoA C-acyltransferase | Acetyl-CoA + Decanoyl-CoA <-> CoA + 3-Oxododecanoyl-CoA | cytosol | 2.3.1.9, 2.3.1.16 | NZ_CP004372_1_2277660_2278862 | -
Hexanoyl-CoA:acetyl-CoA C-acyltransferase | Acetyl-CoA + Hexanoyl-CoA <-> CoA + 3-Oxooctanoyl-CoA | cytosol | 2.3.1.9, 2.3.1.16 | NZ_CP004372_1_2277660_2278862 | -
rxn03796 | CoA + Benzoyl acetyl-CoA <-> H+ + Acetyl-CoA + Benzoyl-CoA | cytosol | 2.3.1.9, 2.3.1.16 | NZ_CP004372_1_2277660_2278862 | -
Acyl-CoA:acetyl-CoA C-acyltransferase | Acetyl-CoA + Acyl-CoA <-> CoA + 3-Oxoacyl-CoA | cytosol | 2.3.1.9, 2.3.1.16 | NZ_CP004372_1_2277660_2278862 | -
Lauroyl-CoA:acetyl-CoA C-acyltransferase | Acetyl-CoA + Lauroyl-CoA <-> CoA + 3-Oxotetradecanoyl-CoA | cytosol | 2.3.1.9, 2.3.1.16 | NZ_CP004372_1_2277660_2278862 | -
rxn07681 | Acetyl-CoA + OPC6-CoA <-> CoA + 3-Oxo-OPC8-CoA | cytosol | 2.3.1.9, 2.3.1.16 | NZ_CP004372_1_2277660_2278862 | -
rxn07685 | Acetyl-CoA + OPC4-CoA <-> CoA + 3-Oxo-OPC6-CoA | cytosol | 2.3.1.9, 2.3.1.16 | NZ_CP004372_1_2277660_2278862 | -
rxn07689 | Acetyl-CoA + (+)-7-Isojasmonic acid CoA <-> CoA + 3-Oxo-OPC4-CoA | cytosol | 2.3.1.9, 2.3.1.16 | NZ_CP004372_1_2277660_2278862 | -
rxn07727 | Acetyl-CoA + (4Z,7Z,10Z,13Z,16Z,19Z)-Docosahexaenoyl-CoA <-> CoA + (6Z,9Z,12Z,15Z,18Z,21Z)-3-Oxotetracosahexa-6,9,12,15,18,21-enoyl-CoA | cytosol | 2.3.1.9, 2.3.1.16 | NZ_CP004372_1_2277660_2278862 | -
rxn07743 | Acetyl-CoA + (4Z,7Z,10Z,13Z,16Z)-Docosapentaenoyl-CoA <-> CoA + (6Z,9Z,12Z,15Z,18Z)-3-Oxotetracosapenta-6,9,12,15,18-enoyl-CoA | cytosol | 2.3.1.9, 2.3.1.16 | NZ_CP004372_1_2277660_2278862 | -
7-methyl-3-oxo-6-octenoyl-CoA:acetyl-CoA C-acyltransferase | CoA + 7-Methyl-3-oxo-6-octenoyl-CoA <-> Acetyl-CoA + 5-Methylhex-4-enoyl-CoA | cytosol | 2.3.1.9, 2.3.1.16 | NZ_CP004372_1_2277660_2278862 | -
3-methylcrotonyl-CoA:acetyl-CoA C-acyltransferase | CoA + 5-Methyl-3-oxo-4-hexenoyl-CoA <-> H+ + Acetyl-CoA + Dimethylacryloyl-CoA | cytosol | 2.3.1.9, 2.3.1.16 | NZ_CP004372_1_2277660_2278862 | -
3-cis-Dodecenoyl-CoA delta3-cis-delta2-trans-isomerase | (3Z)-Dodecenoyl-CoA <-> H+ + (2E)-Dodecenoyl-CoA | cytosol | 5.3.3.8 | NZ_CP004372_1_2295820_2297709 or NZ_CP004372_1_3503042_3505219 | -
cis,cis-3,6-Dodecadienoyl-CoA delta3-cis-delta2-trans-isomerase | cis,cis-3,6-Dodecadienoyl-CoA <-> trans,cis-Lauro-2,6-dienoyl-CoA | cytosol | 5.3.3.8 | NZ_CP004372_1_2295820_2297709 or NZ_CP004372_1_3503042_3505219 | -
acetyl-CoA C-acyltransferase, putative / 3-ketoacyl-CoA thiolase, putative | CoA + 3alpha,7alpha-Dihydroxy-5beta-24-oxocholestanoyl-CoA -> Propionyl-CoA + Chenodeoxyglycocholoyl-CoA | cytosol | 2.3.1.9, 2.3.1.16 | NZ_CP004372_1_2277660_2278862 | -
hexadecenoyl-coa cis-trans isomerization | Hexadecenoyl-CoA -> H+ + (2E)-Hexadecenoyl-CoA | cytosol | 5.3.3.8 | NZ_CP004372_1_2295820_2297709 or NZ_CP004372_1_3503042_3505219 | -
3-ketoacyl-CoA thiolase | CoA + 3-Oxostearoyl-CoA -> H+ + Acetyl-CoA + Palmitoyl-CoA | cytosol | 2.3.1.9, 2.3.1.16 | NZ_CP004372_1_2277660_2278862 | -
acyl-CoA oxidase (hexadecanoyl-CoA), peroxisomal | O2 + Palmitoyl-CoA -> H2O2 + (2E)-Hexadecenoyl-CoA | cytosol | 1.3.3.6 | NZ_CP004372_1_2206599_2205436 | -
Octadecenoyl-coa cis-trans isomerization | Octadecenoyl-CoA -> (2E)-Octadecenoyl-CoA | cytosol | 5.3.3.8 | NZ_CP004372_1_2295820_2297709 or NZ_CP004372_1_3503042_3505219 | -
tetradecenoyl-coa cis-trans isomerization | Tetradecenoyl-CoA -> H+ + (2E)-Tetradecenoyl-CoA | cytosol | 5.3.3.8 | NZ_CP004372_1_2295820_2297709 or NZ_CP004372_1_3503042_3505219 | -
acyl-CoA oxidase (octadecanoyl-CoA), peroxisomal | H+ + O2 + strcoa -> H2O2 + (2E)-Octadecenoyl-CoA | cytosol | 1.3.3.6 | NZ_CP004372_1_2206599_2205436 | -
acyl-CoA oxidase | O2 + Myristoyl-CoA -> H2O2 + (2E)-Tetradecenoyl-CoA | cytosol | 1.3.3.6 | NZ_CP004372_1_2206599_2205436 | -
acyl-CoA oxidase (dodecanoyl-CoA), peroxisomal | O2 + Lauroyl-CoA -> H2O2 + (2E)-Dodecenoyl-CoA | cytosol | 1.3.3.6 | NZ_CP004372_1_2206599_2205436 | -
acyl-CoA oxidase (decanoyl-CoA), peroxisomal | O2 + Decanoyl-CoA -> H2O2 + (2E)-Decenoyl-CoA | cytosol | 1.3.3.6 | NZ_CP004372_1_2206599_2205436 | -

Subsystem: 9-cis, 11-trans-octadecadienoyl-CoA degradation (isomerase-dependent, yeast)